L-threonine degradation I in an organism or community that the file does not name
Subsystem of E_rectale_ATCC33656 (cumbof/muODE), a genome-scale metabolic model of an organism or community that the file does not name. It holds 9 reactions and 4 genes.

1. L-serine ammonia-lyase, EC 4.3.1.19
   L-Serine → Pyruvate + NH3  (cytosol)
   Genes: NC_012781_1_1312
   KEGG R00220, R00223; MetaNetX MNXR104339

2. ATP:acetate phosphotransferase, EC 2.7.2.1
   ATP + Acetate ⇌ ADP + Acetylphosphate  (cytosol)
   Genes: NC_012781_1_1303
   KEGG R00315; MetaNetX MNXR95269

3. L-threonine ammonia-lyase (2-oxobutanoate-forming), EC 4.3.1.19
   L-Threonine → NH3 + 2-Oxobutyrate  (cytosol)
   Genes: NC_012781_1_1312
   KEGG R00996; MetaNetX MNXR104714

4. propanoyl-CoA:formate C-propanoyltransferase, EC 2.3.1.-, 2.3.1.54
   CoA + 2-Oxobutyrate → Formate + Propionyl-CoA  (cytosol)
   Genes: NC_012781_1_409
   KEGG R06987; MetaNetX MNXR102135

5. propanoyl-CoA:phosphate propanoyltransferase, EC 2.3.1.222
   Phosphate + Propionyl-CoA ⇌ CoA + Propionyl phosphate  (cytosol)
   Genes: NC_012781_1_1255
   KEGG R00921; MetaNetX MNXR102416

6. ATP:propanoate phosphotransferase, EC 2.7.2.15, 2.7.2.1
   ATP + Propionate ⇌ ADP + Propionyl phosphate  (cytosol)
   Genes: NC_012781_1_1303
   KEGG R01353; MetaNetX MNXR106946

7. ATP:butanoate 1-phosphotransferase, EC 2.7.2.7, 2.7.2.1, 2.7.2.15, 2.7.2.14
   ATP + Butyrate ⇌ ADP + Butanoylphosphate  (cytosol)
   KEGG R01688; MetaNetX MNXR107122

8. ATP:branched-chain-fatty-acid 1-phosphotransferase, EC 2.7.2.7, 2.7.2.1, 2.7.2.15, 2.7.2.14
   H+ + ATP + Isobutyrate ⇌ ADP + 2-Methylpropionyl phosphate  (cytosol)
   KEGG R04002; MetaNetX MNXR108581

9. 2-iminopropanoate deaminase, EC 3.5.99.10
   H2O + 2-iminiopropanoate → Pyruvate + NH3  (cytosol)